1033739.3 (emmamglass/ProbioticsAndWomensHealth): Fatty acid biosynthesis
Organism: Kurthia massiliensis
39 reactions and 29 genes.
The model file names no subsystems; reactions are grouped by the subsystem or pathway that their identifiers have in BiGG, VMH, KEGG or MetaCyc, so a group may be only a fragment of its pathway.
Gene identifiers with a prefix, such as bmur:ABE28_005815, appear to be sequence matches in KEGG and can belong to other species.

- Palmitate + ATP + CoA → Palmitoyl-CoA + PPi + AMP + H+ in the cytosol. Acyl-Coenzyme A Ligase (EC 6.2.1.3), encoded by bmur:ABE28_005815 or lyg:C1N55_17370 or bli:BL01325 or vpn:A21D_02482 or gka:GK1491 or rst:ATY39_08825 or bgm:CAL15_20670 or spos:DV702_01240 or kzo:NCTC404_02784.
- ATP + Acetyl-CoA + H2CO3 → Malonyl-CoA + ADP + Phosphate + H+ in the cytosol. ACCOACr (EC 6.4.1.2), encoded by rst:ATY39_09090 or rst:ATY39_09085 or kur:ASO14_1267 or lyg:C1N55_16375 or kur:ASO14_1266 or rst:ATY39_04595.
- H+ + Malonyl-CoA + ACP ⇌ Malonyl-acyl-carrierprotein- + CoA in the cytosol. FabD (EC 2.3.1.39, 2.3.1.85, 2.3.1.86), encoded by kur:ASO14_2183.
- Butyryl-ACP + Malonyl-acyl-carrierprotein- ⇌ CO2 + 3-Oxohexanoyl-[acp] + ACP in the cytosol. 3-oxo-hexanoyl-[acyl-carrier protein] synthase (EC 2.3.1.179, 2.3.1.180, 2.3.1.41), encoded by kur:ASO14_2358.
- D-3-Hydroxyhexanoyl-[acp] + NADP ⇌ 3-Oxohexanoyl-[acp] + NADPH in the cytosol. 3-Hydroxyhexanoyl-[Acyl-Carrier Protein] Reductase (EC 1.1.1.100, 2.3.1.85, 2.3.1.86), encoded by kzo:NCTC404_03108 or nov:TQ38_008490 or dwd:DSCW_59060 or dwd:DSCW_59070 or spae:E2C16_04305 or sale:EPH95_03360 or kur:ASO14_970 or mfun:GXM21_03100 or ssil:SOLI23_09050 or lyg:C1N55_06070.
- Myristoyl-ACP + Malonyl-acyl-carrierprotein- ⇌ CO2 + 3-oxohexadecanoyl-acp + ACP in the cytosol. 3-oxoacyl-[acyl-carrier-protein] synthase (EC 2.3.1.179, 2.3.1.180, 2.3.1.41), encoded by kur:ASO14_2358.
- R-3-hydroxypalmitoyl-acyl-carrierprotein- + NADP + 2 H+ ⇌ 3-oxohexadecanoyl-acp + NADPH in the cytosol. (3R)-3-Hydroxypalmitoyl-[acyl-carrier-protein]:NADP+ oxidoreductase (EC 1.1.1.100, 2.3.1.85, 2.3.1.86), encoded by kzo:NCTC404_03108 or nov:TQ38_008490 or dwd:DSCW_59060 or dwd:DSCW_59070 or spae:E2C16_04305 or sale:EPH95_03360 or kur:ASO14_970 or mfun:GXM21_03100 or ssil:SOLI23_09050 or lyg:C1N55_06070.
- Octanoyl-ACP + Malonyl-acyl-carrierprotein- ⇌ CO2 + 3-oxodecanoyl-acp + ACP in the cytosol. 3-oxo-decanoyl-[acyl-carrier protein] synthase (EC 2.3.1.179, 2.3.1.180, 2.3.1.41), encoded by kur:ASO14_2358.
- (R)-3-Hydroxydecanoyl-[acyl-carrier protein] + NADP ⇌ 3-oxodecanoyl-acp + NADPH + H+ in the cytosol. (3R)-3-Hydroxydecanoyl-[acyl-carrier-protein]:NADP+ oxidoreductase (EC 1.1.1.100, 2.3.1.85, 2.3.1.86), encoded by kzo:NCTC404_03108 or nov:TQ38_008490 or dwd:DSCW_59060 or dwd:DSCW_59070 or spae:E2C16_04305 or sale:EPH95_03360 or kur:ASO14_970 or mfun:GXM21_03100 or ssil:SOLI23_09050 or lyg:C1N55_06070.
- Dodecanoyl-ACP + Malonyl-acyl-carrierprotein- ⇌ CO2 + 3-oxotetradecanoyl-acp + ACP in the cytosol. Beta-Ketoacyl-Acp Synthetase (EC 2.3.1.179, 2.3.1.180, 2.3.1.41), encoded by kur:ASO14_2358.
- HMA + NADP ⇌ 3-oxotetradecanoyl-acp + NADPH in the cytosol. 3-Oxo-Meristoyl-[Acyl-Carrier Protein] Reductase (EC 1.1.1.100, 2.3.1.85, 2.3.1.86), encoded by kzo:NCTC404_03108 or nov:TQ38_008490 or dwd:DSCW_59060 or dwd:DSCW_59070 or spae:E2C16_04305 or sale:EPH95_03360 or kur:ASO14_970 or mfun:GXM21_03100 or ssil:SOLI23_09050 or lyg:C1N55_06070.
- H+ + Hexanoyl-ACP + Malonyl-acyl-carrierprotein- ⇌ CO2 + 3-oxooctanoyl-acp + ACP in the cytosol. 3-oxo-octanoyl-[acyl-carrier protein] synthase (EC 2.3.1.179, 2.3.1.180, 2.3.1.41), encoded by kur:ASO14_2358.
- (R)-3-Hydroxyoctanoyl-[acyl-carrier protein] + NADP ⇌ 3-oxooctanoyl-acp + NADPH + H+ in the cytosol. (3R)-3-Hydroxyoctanoyl-[acyl-carrier-protein]:NADP+ oxidoreductase (EC 1.1.1.100, 2.3.1.85, 2.3.1.86), encoded by kzo:NCTC404_03108 or nov:TQ38_008490 or dwd:DSCW_59060 or dwd:DSCW_59070 or spae:E2C16_04305 or sale:EPH95_03360 or kur:ASO14_970 or mfun:GXM21_03100 or ssil:SOLI23_09050 or lyg:C1N55_06070.
- Acetyl-ACP + Malonyl-acyl-carrierprotein- ⇌ CO2 + Acetoacetyl-ACP + ACP in the cytosol. Acetoacetyl-[Acyl-Carrier Protein] Synthase (EC 2.3.1.179, 2.3.1.180, 2.3.1.41), encoded by kur:ASO14_2358.
- (R)-3-Hydroxybutanoyl-[acyl-carrier protein] + NADP ⇌ Acetoacetyl-ACP + NADPH in the cytosol. (3R)-3-Hydroxybutanoyl-[acyl-carrier protein]:NADP+ oxidoreductase (EC 1.1.1.100, 2.3.1.85, 2.3.1.86), encoded by kzo:NCTC404_03108 or nov:TQ38_008490 or dwd:DSCW_59060 or dwd:DSCW_59070 or spae:E2C16_04305 or sale:EPH95_03360 or kur:ASO14_970 or mfun:GXM21_03100 or ssil:SOLI23_09050 or lyg:C1N55_06070.
- Decanoyl-ACP + Malonyl-acyl-carrierprotein- ⇌ CO2 + 3-oxododecanoyl-acp + ACP in the cytosol. 3-oxo-dodecanoyl-[acyl-carrier protein] synthase (EC 2.3.1.179, 2.3.1.180, 2.3.1.41), encoded by kur:ASO14_2358.
- D-3-Hydroxydodecanoyl-[acp] + NADP ⇌ 3-oxododecanoyl-acp + NADPH in the cytosol. 3-Oxo-Dodecanoyl-[Acyl-Carrier Protein] Reductase (EC 1.1.1.100, 2.3.1.85, 2.3.1.86), encoded by kzo:NCTC404_03108 or nov:TQ38_008490 or dwd:DSCW_59060 or dwd:DSCW_59070 or spae:E2C16_04305 or sale:EPH95_03360 or kur:ASO14_970 or mfun:GXM21_03100 or ssil:SOLI23_09050 or lyg:C1N55_06070.
- H+ + hexadecanoyl-acp + Malonyl-acyl-carrierprotein- ⇌ 3-Oxostearoyl-[acp] + CO2 + ACP in the cytosol. 3-Oxoacyl-[Acyl-Carrier-Protein] Synthase Homolog (EC 2.3.1.-, 2.3.1.179, 2.3.1.41), encoded by kur:ASO14_2358.
- (R)-3-Hydroxyoctanoyl-[acyl-carrier protein] ⇌ (2E)-Octenoyl-[acp] + H2O in the cytosol. Fatty-Acid Synthase (EC 2.3.1.85, 2.3.1.86, 4.2.1.58), encoded by lyg:C1N55_04365.
- NADPH + H+ + (2E)-Octenoyl-[acp] ⇌ Octanoyl-ACP + NADP in the cytosol. Enoyl-[Acyl-Carrier-Protein] Reductase (Nadph) (N-C8:0) (EC 1.3.1.10, 1.3.1.39, 2.3.1.85), encoded by rst:ATY39_03655.
- NAD + Octanoyl-ACP ⇌ NADH + H+ + (2E)-Octenoyl-[acp] in the cytosol. Trans Oct-2-Enoyl-[Acp] Reductase (EC 1.3.1.9, 2.3.1.86), encoded by rst:ATY39_03655.
- D-3-Hydroxyhexanoyl-[acp] ⇌ (2E)-Hexenoyl-[acp] + H2O in the cytosol. Fatty-Acid Synthase (EC 2.3.1.85, 2.3.1.86, 4.2.1.58), encoded by lyg:C1N55_04365.
- NADPH + H+ + (2E)-Hexenoyl-[acp] ⇌ Hexanoyl-ACP + NADP in the cytosol. Enoyl-[Acyl-Carrier-Protein] Reductase (Nadph) (N-C6:0) (EC 1.3.1.10, 1.3.1.39, 2.3.1.85), encoded by rst:ATY39_03655.
- NAD + Hexanoyl-ACP ⇌ NADH + H+ + (2E)-Hexenoyl-[acp] in the cytosol. Trans Hex-2-Enoyl-[Acp]-Reductase (EC 1.3.1.9, 2.3.1.86), encoded by rst:ATY39_03655.
- (R)-3-Hydroxydecanoyl-[acyl-carrier protein] ⇌ (2E)-Decenoyl-[acp] + H2O + H+ in the cytosol. Fatty-Acid Synthase (EC 2.3.1.85, 2.3.1.86, 4.2.1.58), encoded by lyg:C1N55_04365.
- Decanoyl-ACP + NAD ⇌ NADH + 2 H+ + (2E)-Decenoyl-[acp] in the cytosol. 2enoyl-acp reductase (c10:0) (EC 1.3.1.9, 2.3.1.86), encoded by rst:ATY39_03655.
- NADPH + 2 H+ + (2E)-Decenoyl-[acp] ⇌ NADP + Decanoyl-ACP in the cytosol. Enoyl-[Acyl-Carrier-Protein] Reductase (Nadph) (N-C10:0) (EC 1.3.1.10, 2.3.1.85), encoded by rst:ATY39_03655.
- (R)-3-Hydroxybutanoyl-[acyl-carrier protein] ⇌ But-2-enoyl-[acyl-carrier protein] + H2O in the cytosol. Crotonoyl-[Acyl-Carrier-Protein] Hydratase (EC 4.2.1.58), encoded by lyg:C1N55_04365.
- Butyryl-ACP + NAD ⇌ NADH + 2 H+ + But-2-enoyl-[acyl-carrier protein] in the cytosol. 2enoyl-acp reductase (c4:0) (EC 1.3.1.9, 2.3.1.86), encoded by rst:ATY39_03655.
- NADPH + 2 H+ + But-2-enoyl-[acyl-carrier protein] ⇌ NADP + Butyryl-ACP in the cytosol. Enoyl-[Acyl-Carrier-Protein] Reductase (Nadph) (N-C4:0) (EC 1.3.1.10), encoded by rst:ATY39_03655.
- D-3-Hydroxydodecanoyl-[acp] ⇌ (2E)-Dodecenoyl-[acp] + H2O in the cytosol. Fatty-Acid Synthase (EC 2.3.1.85, 2.3.1.86, 4.2.1.58), encoded by lyg:C1N55_04365.
- Dodecanoyl-ACP + NAD ⇌ NADH + 2 H+ + (2E)-Dodecenoyl-[acp] in the cytosol. Trans Dodec-2-Enoyl-[Acp] Reductase (EC 1.3.1.9, 2.3.1.86), encoded by rst:ATY39_03655.
- NADPH + 2 H+ + (2E)-Dodecenoyl-[acp] ⇌ NADP + Dodecanoyl-ACP in the cytosol. Enoyl-[Acyl-Carrier-Protein] Reductase (Nadph) (N-C12:0) (EC 1.3.1.10, 1.3.1.39, 2.3.1.85), encoded by rst:ATY39_03655.
- HMA ⇌ (2E)-Tetradecenoyl-[acp] + H2O in the cytosol. Fatty-Acid Synthase (EC 2.3.1.85, 2.3.1.86, 4.2.1.59), encoded by lyg:C1N55_04365.
- Myristoyl-ACP + NAD ⇌ NADH + 2 H+ + (2E)-Tetradecenoyl-[acp] in the cytosol. C-acyltransferase(decarboxylating, oxoacyl- and enoyl-reducing) (EC 1.3.1.9, 2.3.1.86), encoded by rst:ATY39_03655.
- NADP + Myristoyl-ACP ⇌ NADPH + 2 H+ + (2E)-Tetradecenoyl-[acp] in the cytosol. C-acyltransferase(decarboxylating, oxoacyl- and enoyl-reducing and (EC 1.3.1.10, 2.3.1.85), encoded by rst:ATY39_03655.
- 2 H+ + R-3-hydroxypalmitoyl-acyl-carrierprotein- ⇌ (2E)-Hexadecenoyl-[acp] + H2O in the cytosol. Fatty-Acid Synthase (EC 2.3.1.85, 2.3.1.86, 4.2.1.61), encoded by lyg:C1N55_04365.
- NADPH + H+ + (2E)-Hexadecenoyl-[acp] ⇌ hexadecanoyl-acp + NADP in the cytosol. Hexadecanoyl-[Acyl-Carrier Protein:Malonyl-Coa (EC 1.3.1.10, 2.3.1.85), encoded by rst:ATY39_03655.
- NAD + hexadecanoyl-acp ⇌ NADH + H+ + (2E)-Hexadecenoyl-[acp] in the cytosol. 2enoyl-acp reductase (c16:0) (EC 1.3.1.9, 2.3.1.86), encoded by rst:ATY39_03655.

Genes: bmur:ABE28_005815, lyg:C1N55_17370, bli:BL01325, vpn:A21D_02482, gka:GK1491, rst:ATY39_08825, bgm:CAL15_20670, spos:DV702_01240, kzo:NCTC404_02784, rst:ATY39_09090, rst:ATY39_09085, kur:ASO14_1267, lyg:C1N55_16375, kur:ASO14_1266, rst:ATY39_04595, kur:ASO14_2183, kzo:NCTC404_03108, nov:TQ38_008490, dwd:DSCW_59060, dwd:DSCW_59070, spae:E2C16_04305, sale:EPH95_03360, kur:ASO14_970, mfun:GXM21_03100, ssil:SOLI23_09050, lyg:C1N55_06070, lyg:C1N55_04365, rst:ATY39_03655, kur:ASO14_2358